One subsystem of SRR9275557.asm1 (Gibbons-Lab/2021_microbiome_course_data), a genome-scale metabolic model of an organism or community that the file does not name: 203 reactions and 95 genes (part 2 of 2).
The model file names no subsystems; reactions are grouped by the subsystem or pathway that their identifiers have in BiGG, VMH, KEGG or MetaCyc, so a group may be only a fragment of its pathway.

105. S-methylmethionine permease (periplasm)
   H+ [periplasm] + S-Methyl-L-methionine [periplasm] → H+ [cytosol] + S-Methyl-L-methionine [cytosol]
   Genes: k141_6_24

106. Ammonium transport out via K+ antiport (periplasm)
   Potassium [cytosol] + Ammonium [periplasm] → Potassium [periplasm] + Ammonium [cytosol]
   Genes: k141_36_25

107. Nitrate transport via ABC system (periplasm), EC 3.6.3.26
   ATP [cytosol] + H2O [cytosol] + Nitrate [periplasm] → ADP [cytosol] + H+ [cytosol] + Nitrate [cytosol] + Phosphate [cytosol]
   Genes: k141_36_153

108. Ornithine transport via ABC system (periplasm), EC 3.6.3.21
   ATP [cytosol] + H2O [cytosol] + Ornithine [periplasm] → ADP [cytosol] + H+ [cytosol] + Ornithine [cytosol] + Phosphate [cytosol]
   Genes: k141_55_12 or (k141_51_3 and k141_55_12) or (k141_51_3 and k141_51_4 and k141_55_12) or (k141_42_85 and k141_51_3 and k141_52_32 and k141_52_35)

109. Phosphatidate transport via ABC system (n-C12:0, periplasm)
   ATP [cytosol] + H2O [cytosol] + 1,2-didodecanoyl-sn-glycerol 3-phosphate [cytosol] → ADP [cytosol] + H+ [cytosol] + 1,2-didodecanoyl-sn-glycerol 3-phosphate [periplasm] + Phosphate [cytosol]
   Genes: k141_18_15

110. Phosphatidate transport via ABC system (n-C14:0, periplasm)
   ATP [cytosol] + H2O [cytosol] + 1,2-ditetradecanoyl-sn-glycerol 3-phosphate [cytosol] → ADP [cytosol] + H+ [cytosol] + 1,2-ditetradecanoyl-sn-glycerol 3-phosphate [periplasm] + Phosphate [cytosol]
   Genes: k141_18_15

111. Phosphatidate transport via ABC system (n-C14:1, periplasm)
   ATP [cytosol] + H2O [cytosol] + 1,2-ditetradec-7-enoyl-sn-glycerol 3-phosphate [cytosol] → ADP [cytosol] + H+ [cytosol] + 1,2-ditetradec-7-enoyl-sn-glycerol 3-phosphate [periplasm] + Phosphate [cytosol]
   Genes: k141_18_15

112. Phosphatidate transport via ABC system (n-C16:0, periplasm)
   ATP [cytosol] + H2O [cytosol] + 1,2-dihexadecanoyl-sn-glycerol 3-phosphate [cytosol] → ADP [cytosol] + H+ [cytosol] + 1,2-dihexadecanoyl-sn-glycerol 3-phosphate [periplasm] + Phosphate [cytosol]
   Genes: k141_18_15

113. Phosphatidate transport via ABC system (n-C16:1, periplasm)
   ATP [cytosol] + H2O [cytosol] + 1,2-dihexadec-9-enoyl-sn-glycerol 3-phosphate [cytosol] → ADP [cytosol] + H+ [cytosol] + 1,2-dihexadec-9-enoyl-sn-glycerol 3-phosphate [periplasm] + Phosphate [cytosol]
   Genes: k141_18_15

114. Phosphatidate transport via ABC system (n-C18:0, periplasm)
   ATP [cytosol] + H2O [cytosol] + 1,2-dioctadecanoyl-sn-glycerol 3-phosphate [cytosol] → ADP [cytosol] + H+ [cytosol] + 1,2-dioctadecanoyl-sn-glycerol 3-phosphate [periplasm] + Phosphate [cytosol]
   Genes: k141_18_15

115. Phosphatidate transport via ABC system (n-C18:1, periplasm)
   ATP [cytosol] + H2O [cytosol] + 1,2-dioctadec-11-enoyl-sn-glycerol 3-phosphate [cytosol] → ADP [cytosol] + H+ [cytosol] + 1,2-dioctadec-11-enoyl-sn-glycerol 3-phosphate [periplasm] + Phosphate [cytosol]
   Genes: k141_18_15

116. Phosphatidylethanolamine transport via ABC system (n-C12:0, periplasm)
   ATP [cytosol] + H2O [cytosol] + Phosphatidylethanolamine (didodecanoyl, n-C12:0) [cytosol] → ADP [cytosol] + H+ [cytosol] + Phosphatidylethanolamine (didodecanoyl, n-C12:0) [periplasm] + Phosphate [cytosol]
   Genes: k141_18_15

117. Phosphatidylethanolamine transport via ABC system (n-C14:0, periplasm)
   ATP [cytosol] + H2O [cytosol] + Phosphatidylethanolamine (ditetradecanoyl, n-C14:0) [cytosol] → ADP [cytosol] + H+ [cytosol] + Phosphatidylethanolamine (ditetradecanoyl, n-C14:0) [periplasm] + Phosphate [cytosol]
   Genes: k141_18_15

118. Phosphatidylethanolamine transport via ABC system (n-C14:1, periplasm)
   ATP [cytosol] + H2O [cytosol] + Phosphatidylethanolamine (ditetradec-7-enoyl, n-C14:1) [cytosol] → ADP [cytosol] + H+ [cytosol] + Phosphatidylethanolamine (ditetradec-7-enoyl, n-C14:1) [periplasm] + Phosphate [cytosol]
   Genes: k141_18_15

119. Phosphatidylethanolamine transport via ABC system (n-C16:0, periplasm)
   ATP [cytosol] + H2O [cytosol] + Phosphatidylethanolamine (dihexadecanoyl, n-C16:0) [cytosol] → ADP [cytosol] + H+ [cytosol] + Phosphatidylethanolamine (dihexadecanoyl, n-C16:0) [periplasm] + Phosphate [cytosol]
   Genes: k141_18_15

120. Phosphatidylethanolamine transport via ABC system (n-C16:1, periplasm)
   ATP [cytosol] + H2O [cytosol] + Phosphatidylethanolamine (dihexadec-9enoyl, n-C16:1) [cytosol] → ADP [cytosol] + H+ [cytosol] + Phosphatidylethanolamine (dihexadec-9enoyl, n-C16:1) [periplasm] + Phosphate [cytosol]
   Genes: k141_18_15

121. Phosphatidylethanolamine transport via ABC system (n-C18:0, periplasm)
   ATP [cytosol] + H2O [cytosol] + Phosphatidylethanolamine (dioctadecanoyl, n-C18:0) [cytosol] → ADP [cytosol] + H+ [cytosol] + Phosphatidylethanolamine (dioctadecanoyl, n-C18:0) [periplasm] + Phosphate [cytosol]
   Genes: k141_18_15

122. Phosphatidylethanolamine transport via ABC system (n-C18:1, periplasm)
   ATP [cytosol] + H2O [cytosol] + Phosphatidylethanolamine (dioctadec-11-enoyl, n-C18:1) [cytosol] → ADP [cytosol] + H+ [cytosol] + Phosphatidylethanolamine (dioctadec-11-enoyl, n-C18:1) [periplasm] + Phosphate [cytosol]
   Genes: k141_18_15

123. Phosphatidylglycerol transport via ABC system (n-C12:0, periplasm)
   ATP [cytosol] + H2O [cytosol] + Phosphatidylglycerol (didodecanoyl, n-C12:0) [cytosol] → ADP [cytosol] + H+ [cytosol] + Phosphatidylglycerol (didodecanoyl, n-C12:0) [periplasm] + Phosphate [cytosol]
   Genes: k141_18_15

124. Phosphatidylglycerol transport via ABC system (n-C14:0, periplasm)
   ATP [cytosol] + H2O [cytosol] + Phosphatidylglycerol (ditetradecanoyl, n-C14:0) [cytosol] → ADP [cytosol] + H+ [cytosol] + Phosphatidylglycerol (ditetradecanoyl, n-C14:0) [periplasm] + Phosphate [cytosol]
   Genes: k141_18_15

125. Phosphatidylglycerol transport via ABC system (n-C14:1, periplasm)
   ATP [cytosol] + H2O [cytosol] + Phosphatidylglycerol (ditetradec-7-enoyl, n-C14:1) [cytosol] → ADP [cytosol] + H+ [cytosol] + Phosphatidylglycerol (ditetradec-7-enoyl, n-C14:1) [periplasm] + Phosphate [cytosol]
   Genes: k141_18_15

126. Phosphatidylglycerol transport via ABC system (n-C16:0, periplasm)
   ATP [cytosol] + H2O [cytosol] + Phosphatidylglycerol (dihexadecanoyl, n-C16:0) [cytosol] → ADP [cytosol] + H+ [cytosol] + Phosphatidylglycerol (dihexadecanoyl, n-C16:0) [periplasm] + Phosphate [cytosol]
   Genes: k141_18_15

127. Phosphatidylglycerol transport via ABC system (n-C16:1, periplasm)
   ATP [cytosol] + H2O [cytosol] + Phosphatidylglycerol (dihexadec-9-enoyl, n-C16:1) [cytosol] → ADP [cytosol] + H+ [cytosol] + Phosphatidylglycerol (dihexadec-9-enoyl, n-C16:1) [periplasm] + Phosphate [cytosol]
   Genes: k141_18_15

128. Phosphatidylglycerol transport via ABC system (n-C18:0, periplasm)
   ATP [cytosol] + H2O [cytosol] + Phosphatidylglycerol (dioctadecanoyl, n-C18:0) [cytosol] → ADP [cytosol] + H+ [cytosol] + Phosphatidylglycerol (dioctadecanoyl, n-C18:0) [periplasm] + Phosphate [cytosol]
   Genes: k141_18_15

129. Phosphatidylglycerol transport via ABC system (n-C18:1, periplasm)
   ATP [cytosol] + H2O [cytosol] + Phosphatidylglycerol (dioctadec-11-enoyl, n-C18:1) [cytosol] → ADP [cytosol] + H+ [cytosol] + Phosphatidylglycerol (dioctadec-11-enoyl, n-C18:1) [periplasm] + Phosphate [cytosol]
   Genes: k141_18_15

130. Phosphatidylglycerophosphate transport via ABC system (n-C12:0, periplasm)
   ATP [cytosol] + H2O [cytosol] + Phosphatidylglycerophosphate (didodecanoyl, n-C12:0) [cytosol] → ADP [cytosol] + H+ [cytosol] + Phosphatidylglycerophosphate (didodecanoyl, n-C12:0) [periplasm] + Phosphate [cytosol]
   Genes: k141_18_15

131. Phosphatidylglycerophosphate transport via ABC system (n-C14:0, periplasm)
   ATP [cytosol] + H2O [cytosol] + Phosphatidylglycerophosphate (ditetradecanoyl, n-C14:0) [cytosol] → ADP [cytosol] + H+ [cytosol] + Phosphatidylglycerophosphate (ditetradecanoyl, n-C14:0) [periplasm] + Phosphate [cytosol]
   Genes: k141_18_15

132. Phosphatidylglycerophosphate transport via ABC system (n-C14:1, periplasm)
   ATP [cytosol] + H2O [cytosol] + Phosphatidylglycerophosphate (ditetradec-7-enoyl, n-C14:1) [cytosol] → ADP [cytosol] + H+ [cytosol] + Phosphatidylglycerophosphate (ditetradec-7-enoyl, n-C14:1) [periplasm] + Phosphate [cytosol]
   Genes: k141_18_15

133. Phosphatidylglycerophosphate transport via ABC system (n-C16:0, periplasm)
   ATP [cytosol] + H2O [cytosol] + Phosphatidylglycerophosphate (dihexadecanoyl, n-C16:0) [cytosol] → ADP [cytosol] + H+ [cytosol] + Phosphatidylglycerophosphate (dihexadecanoyl, n-C16:0) [periplasm] + Phosphate [cytosol]
   Genes: k141_18_15

134. Phosphatidylglycerophosphate transport via ABC system (n-C16:1, periplasm)
   ATP [cytosol] + H2O [cytosol] + Phosphatidylglycerophosphate (dihexadec-9-enoyl, n-C16:1) [cytosol] → ADP [cytosol] + H+ [cytosol] + Phosphatidylglycerophosphate (dihexadec-9-enoyl, n-C16:1) [periplasm] + Phosphate [cytosol]
   Genes: k141_18_15

135. Phosphatidylglycerophosphate transport via ABC system (n-C18:0, periplasm)
   ATP [cytosol] + H2O [cytosol] + Phosphatidylglycerophosphate (dioctadecanoyl, n-C18:0) [cytosol] → ADP [cytosol] + H+ [cytosol] + Phosphatidylglycerophosphate (dioctadecanoyl, n-C18:0) [periplasm] + Phosphate [cytosol]
   Genes: k141_18_15

136. Phosphatidylglycerophosphate transport via ABC system (n-C18:1, periplasm)
   ATP [cytosol] + H2O [cytosol] + Phosphatidylglycerophosphate (dioctadec-11-enoyl, n-C18:1) [cytosol] → ADP [cytosol] + H+ [cytosol] + Phosphatidylglycerophosphate (dioctadec-11-enoyl, n-C18:1) [periplasm] + Phosphate [cytosol]
   Genes: k141_18_15

137. L-phenylalanine reversible transport via proton symport (periplasm)
   H+ [periplasm] + L-Phenylalanine [periplasm] → H+ [cytosol] + L-Phenylalanine [cytosol]
   Genes: k141_18_40

138. Na+/Propionate symporter (periplasm)
   Sodium [periplasm] + Propionate (n-C3:0) [periplasm] → Sodium [cytosol] + Propionate (n-C3:0) [cytosol]
   Genes: k141_35_56

139. L-proline transport via ABC system (periplasm)
   ATP [cytosol] + H2O [cytosol] + L-Proline [periplasm] → ADP [cytosol] + H+ [cytosol] + Phosphate [cytosol] + L-Proline [cytosol]
   Genes: k141_32_8 or k141_4_8 or (k141_42_82 and k141_42_84 and k141_52_33) or (k141_17_44 and k141_17_45 and k141_17_46 and k141_17_47)

140. L-proline reversible transport via proton symport (periplasm)
   H+ [periplasm] + L-Proline [periplasm] → H+ [cytosol] + L-Proline [cytosol]
   Genes: k141_18_40 or k141_42_75

141. Na+/Proline-L symporter (periplasm)
   Sodium [periplasm] + L-Proline [periplasm] → Sodium [cytosol] + L-Proline [cytosol]
   Genes: k141_35_56

142. Putrescine transport via ABC system (periplasm), EC 3.6.3.31
   ATP [cytosol] + H2O [cytosol] + Putrescine [periplasm] → ADP [cytosol] + H+ [cytosol] + Phosphate [cytosol] + Putrescine [cytosol]
   Genes: k141_31_13 or k141_36_100 or k141_42_14 or k141_51_10 or (k141_25_119 and k141_36_100) or (k141_32_43 and k141_36_100)

143. Putrescine transport in via proton symport
   H+ [periplasm] + Putrescine [periplasm] → H+ [cytosol] + Putrescine [cytosol]
   Genes: k141_32_24

144. Quinate transport (periplasm)
   Quinate [periplasm] ⇌ Quinate [cytosol]

145. Quinateproton symport transport
   H+ [periplasm] + Quinate [periplasm] → H+ [cytosol] + Quinate [cytosol]
   Genes: k141_65_59

146. R 3 Hydroxy acid transport diffusion C142   periplasm
   3 hydroxy 5Z 8Z tetradecedienic acid [periplasm] ⇌ 3 hydroxy 5Z 8Z tetradecedienic acid [cytosol]

147. D-ribose transport via ABC system (periplasm), EC 3.6.3.17
   ATP [cytosol] + H2O [cytosol] + D-Ribose [periplasm] → ADP [cytosol] + H+ [cytosol] + Phosphate [cytosol] + D-Ribose [cytosol]
   Genes: k141_17_76 or (k141_17_76 and k141_42_97) or (k141_11_10 and k141_18_9 and k141_42_96) or (k141_17_76 and k141_42_94 and k141_42_96) or (k141_42_94 and k141_42_95 and k141_42_96) or (k141_42_94 and k141_42_96 and k141_42_97) or (k141_42_94 and k141_42_95 and k141_42_96 and k141_42_97)

148. Salmochelin S4 transport via ABC system periplasm
   ATP [cytosol] + H2O [cytosol] + Salmochelin-S4 [cytosol] → ADP [cytosol] + H+ [cytosol] + Phosphate [cytosol] + Salmochelin-S4 [periplasm]
   Genes: k141_18_16

149. Shikimate transport in via proton symport (periplasm)
   H+ [periplasm] + Shikimate [periplasm] → H+ [cytosol] + Shikimate [cytosol]
   Genes: k141_65_59

150. Sulfite transport via ABC system (periplasm)
   ATP [cytosol] + H2O [cytosol] + Sulfite [periplasm] → ADP [cytosol] + H+ [cytosol] + Phosphate [cytosol] + Sulfite [cytosol]
   Genes: k141_36_100 or (k141_25_119 and k141_36_100)

151. Sucrose transport via PEP:Pyr  (periplasm)
   Phosphoenolpyruvate [cytosol] + Sucrose [periplasm] → Pyruvate [cytosol] + Sucrose 6-phosphate [cytosol]
   Genes: k141_17_137 or k141_36_49

152. Trinitrotoluene transport via diffusion  periplasm to cytosol  irreversible
   2 4 6 Trinitrotoluene [periplasm] → 2 4 6 Trinitrotoluene [cytosol]

153. Trehalose transport via PEP:Pyr PTS (periplasm), EC 2.7.1.69
   Phosphoenolpyruvate [cytosol] + Trehalose [periplasm] → Pyruvate [cytosol] + Alpha,alpha'-Trehalose 6-phosphate [cytosol]
   Genes: k141_36_49

154. L-tryptophan reversible transport via proton symport (periplasm)
   H+ [periplasm] + L-Tryptophan [periplasm] → H+ [cytosol] + L-Tryptophan [cytosol]
   Genes: k141_18_40

155. L-tyrosine reversible transport via proton symport (periplasm)
   H+ [periplasm] + L-Tyrosine [periplasm] → H+ [cytosol] + L-Tyrosine [cytosol]
   Genes: k141_18_40

156. UHBZ1t LPAREN pp RPAREN
   4-Hydroxybenzoate [periplasm] + H+ [periplasm] → 4-Hydroxybenzoate [cytosol] + H+ [cytosol]
   Genes: k141_25_70

157. Uric acid transporter
   H+ [periplasm] + Urate [periplasm] → H+ [cytosol] + Urate [cytosol]
   Genes: k141_22_80

158. Uracil transport in via proton symport (periplasm)
   H+ [periplasm] + Uracil [periplasm] → H+ [cytosol] + Uracil [cytosol]
   Genes: k141_22_59 or k141_22_80

159. Urea transport via facilitate diffusion (periplasm)
   Urea [periplasm] ⇌ Urea [cytosol]
   Genes: k141_36_50

160. Xanthine transport in via proton symport (periplasm)
   H+ [periplasm] + Xanthine [periplasm] → H+ [cytosol] + Xanthine [cytosol]
   Genes: k141_22_59 or k141_22_80

161. D-xylose transport via ABC system (periplasm)
   ATP [cytosol] + H2O [cytosol] + D-Xylose [periplasm] → ADP [cytosol] + H+ [cytosol] + Phosphate [cytosol] + D-Xylose [cytosol]
   Genes: (k141_17_75 and k141_17_76) or (k141_17_75 and k141_17_76 and k141_17_77)

162. D-xylose transport in via proton symport (periplasm)
   H+ [periplasm] + D-Xylose [periplasm] → H+ [cytosol] + D-Xylose [cytosol]
   Genes: k141_11_15

163. Autoinducer-2 ABC transporter
   ATP [cytosol] + H2O [cytosol] + (2R,4S)-2-methyl-2,3,3,4-tetrahydroxytetrahydrofuran [periplasm] → ADP [cytosol] + H+ [cytosol] + (2R,4S)-2-methyl-2,3,3,4-tetrahydroxytetrahydrofuran [cytosol] + Phosphate [cytosol]
   Genes: k141_42_97 and k141_48_9

164. Quorum signal AI-2 exporter
   (2R,4S)-2-methyl-2,3,3,4-tetrahydroxytetrahydrofuran [cytosol] → (2R,4S)-2-methyl-2,3,3,4-tetrahydroxytetrahydrofuran [periplasm]

165. Arsenate reversible transport via symport (periplasm)
   Arsenate [periplasm] + H+ [periplasm] → Arsenate [cytosol] + H+ [cytosol]
   Genes: k141_22_65

166. Arsenate transporter via sodium antiport (periplasm)
   Arsenate [cytosol] + Sodium [periplasm] → Arsenate [periplasm] + Sodium [cytosol]
   Genes: k141_22_3

167. Choline transport via ABC system (periplasm)
   ATP [cytosol] + Choline [periplasm] + H2O [cytosol] → ADP [cytosol] + Choline [cytosol] + H+ [cytosol] + Phosphate [cytosol]
   Genes: k141_48_13

168. Choline transport via proton antiport (periplasm)
   Choline [cytosol] + H+ [periplasm] → Choline [periplasm] + H+ [cytosol]

169. D-carnitine transport via ABC system (periplasm)
   ATP [cytosol] + D-Carnitine [periplasm] + H2O [cytosol] → ADP [cytosol] + D-Carnitine [cytosol] + H+ [cytosol] + Phosphate [cytosol]
   Genes: k141_4_8

170. L-carnitine/D-carnitine antiporter (periplasm)
   D-Carnitine [cytosol] + L-Carnitine [periplasm] → D-Carnitine [periplasm] + L-Carnitine [cytosol]

171. D-carnitine outward transport (H+ antiport)
   D-Carnitine [periplasm] + H+ [periplasm] → D-Carnitine [cytosol] + H+ [cytosol]
   Genes: k141_42_75

172. Chromate transport via ABC system (periplasm)
   ATP [cytosol] + Chromate [periplasm] + H2O [cytosol] → ADP [cytosol] + Chromate [cytosol] + H+ [cytosol] + Phosphate [cytosol]
   Genes: k141_36_100 or (k141_25_119 and k141_36_100)

173. Chromate transport out via proton antiport (cytoplasm to periplasm)
   Chromate [cytosol] + H+ [periplasm] → Chromate [periplasm] + H+ [cytosol]

174. L-cysteine export via ABC system (cytoplasm to periplasm), EC 3.6.3.21
   ATP [cytosol] + L-Cysteine [cytosol] + H2O [cytosol] → ADP [cytosol] + L-Cysteine [periplasm] + H+ [cytosol] + Phosphate [cytosol]
   Genes: k141_11_16 or (k141_0_2 and k141_11_16) or (k141_11_16 and k141_18_15)

175. L-cysteine uptake via ABC system (periplasm), EC 3.6.3.21
   ATP [cytosol] + L-Cysteine [periplasm] + H2O [cytosol] → ADP [cytosol] + L-Cysteine [cytosol] + H+ [cytosol] + Phosphate [cytosol]
   Genes: (k141_51_4 and k141_52_34 and k141_52_35) or (k141_52_32 and k141_52_34 and k141_52_35)

176. D-arabinose transport via ABC system (periplasm)
   D Arabinose [periplasm] + ATP [cytosol] + H2O [cytosol] → ADP [cytosol] + D Arabinose [cytosol] + H+ [cytosol] + Phosphate [cytosol]
   Genes: k141_17_76 or k141_17_79

177. D-arabinose transport via proton antiport (periplasm)
   D Arabinose [cytosol] + H+ [periplasm] → D Arabinose [periplasm] + H+ [cytosol]

178. D-arabinose transport via proton symport (periplasm)
   D Arabinose [periplasm] + H+ [periplasm] → D Arabinose [cytosol] + H+ [cytosol]
   Genes: k141_17_138

179. Formate transport via proton symport (uptake only, periplasm)
   Formate [periplasm] + H+ [periplasm] → Formate [cytosol] + H+ [cytosol]
   Genes: k141_55_101

180. Formate transport via diffusion (cytoplasm to periplasm)
   Formate [cytosol] → Formate [periplasm]
   Genes: k141_55_101

181. Glycine transport in via proton symport (periplasm)
   Glycine [periplasm] + H+ [periplasm] → Glycine [cytosol] + H+ [cytosol]
   Genes: k141_18_36

182. Glycine transport via facillitated diffusion
   Glycine [cytosol] ⇌ Glycine [periplasm]
   Genes: k141_36_50

183. Glutathione export via ABC system (cytoplasm to periplasm)
   ATP [cytosol] + Reduced glutathione [cytosol] + H2O [cytosol] → ADP [cytosol] + Reduced glutathione [periplasm] + H+ [cytosol] + Phosphate [cytosol]
   Genes: k141_11_16 or k141_18_15 or (k141_0_2 and k141_11_16) or (k141_11_16 and k141_18_15)

184. Reduced glutathione via ABC system (periplasm)
   ATP [cytosol] + Reduced glutathione [periplasm] + H2O [cytosol] → ADP [cytosol] + Reduced glutathione [cytosol] + H+ [cytosol] + Phosphate [cytosol]
   Genes: (k141_25_100 and k141_25_61 and k141_25_62) or (k141_25_100 and k141_25_61 and k141_25_62 and k141_25_63)

185. L-isoleucine transport via ABC system (periplasm)
   ATP [cytosol] + H2O [cytosol] + L-Isoleucine [periplasm] → ADP [cytosol] + H+ [cytosol] + L-Isoleucine [cytosol] + Phosphate [cytosol]
   Genes: (k141_42_82 and k141_42_84 and k141_52_33) or (k141_17_44 and k141_17_45 and k141_17_46 and k141_17_47)

186. L-isoleucine transport out via proton antiport (periplasm)
   H+ [periplasm] + L-Isoleucine [cytosol] → H+ [cytosol] + L-Isoleucine [periplasm]
   Genes: k141_32_113

187. L-isoleucine reversible transport via proton symport (periplasm)
   H+ [periplasm] + L-Isoleucine [periplasm] → H+ [cytosol] + L-Isoleucine [cytosol]
   Genes: k141_43_8

188. Lactose transport via proton aniport (periplasm)
   H+ [periplasm] + Lactose [cytosol] → H+ [cytosol] + Lactose [periplasm]

189. Lactose transport via proton symport (periplasm)
   H+ [periplasm] + Lactose [periplasm] → H+ [cytosol] + Lactose [cytosol]
   Genes: k141_52_62

190. L-leucine transport via ABC system (periplasm)
   ATP [cytosol] + H2O [cytosol] + L-Leucine [periplasm] → ADP [cytosol] + H+ [cytosol] + L-Leucine [cytosol] + Phosphate [cytosol]
   Genes: (k141_42_82 and k141_42_84 and k141_52_33) or (k141_17_44 and k141_17_45 and k141_17_46 and k141_17_47)

191. L-leucine transport out via proton antiport (periplasm)
   H+ [periplasm] + L-Leucine [cytosol] → H+ [cytosol] + L-Leucine [periplasm]
   Genes: k141_32_113

192. L-leucine reversible transport via proton symport (periplasm)
   H+ [periplasm] + L-Leucine [periplasm] → H+ [cytosol] + L-Leucine [cytosol]
   Genes: k141_43_8

193. L-methionine transport via ABC system (periplasm)
   ATP [cytosol] + H2O [cytosol] + L-Methionine [periplasm] → ADP [cytosol] + H+ [cytosol] + L-Methionine [cytosol] + Phosphate [cytosol]
   Genes: k141_22_8 or (k141_22_8 and k141_22_9) or (k141_42_82 and k141_42_84 and k141_52_33)

194. L-methionine tranport out via proton antiport (periplasm)
   H+ [periplasm] + L-Methionine [cytosol] → H+ [cytosol] + L-Methionine [periplasm]
   Genes: k141_32_113

195. Manganese transport in via permease (no H+)
   Manganese [cytosol] → Manganese [periplasm]
   Genes: k141_36_71

196. Manganese (Mn+2) transport in via proton symport (periplasm)
   H+ [periplasm] + Manganese [periplasm] → H+ [cytosol] + Manganese [cytosol]
   Genes: k141_11_5 or k141_55_89

197. Spermidine transport via ABC system (periplasm), EC 3.6.3.31
   ATP [cytosol] + H2O [cytosol] + Spermidine [periplasm] → ADP [cytosol] + H+ [cytosol] + Phosphate [cytosol] + Spermidine [cytosol]
   Genes: k141_31_13 or k141_36_100 or (k141_25_119 and k141_36_100) or (k141_32_43 and k141_36_100)

198. Spermidine transport out via proton antiport (periplasm)
   H+ [periplasm] + Spermidine [cytosol] → H+ [cytosol] + Spermidine [periplasm]

199. L-threonine transport via ABC system (periplasm)
   ATP [cytosol] + H2O [cytosol] + L-Threonine [periplasm] → ADP [cytosol] + H+ [cytosol] + Phosphate [cytosol] + L-Threonine [cytosol]
   Genes: k141_17_44 and k141_17_45 and k141_17_46 and k141_17_47

200. L-threonine efflux transport via proton antiport (periplasm)
   H+ [periplasm] + L-Threonine [cytosol] → H+ [cytosol] + L-Threonine [periplasm]
   Genes: k141_32_109

201. L-valine transport via ABC system (periplasm)
   ATP [cytosol] + H2O [cytosol] + L-Valine [periplasm] → ADP [cytosol] + H+ [cytosol] + Phosphate [cytosol] + L-Valine [cytosol]
   Genes: (k141_42_82 and k141_42_84 and k141_52_33) or (k141_17_44 and k141_17_45 and k141_17_46 and k141_17_47)

202. L-valine transport out via proton antiport (periplasm)
   H+ [periplasm] + L-Valine [cytosol] → H+ [cytosol] + L-Valine [periplasm]
   Genes: k141_32_113

203. L-valine reversible transport via proton symport (periplasm)
   H+ [periplasm] + L-Valine [periplasm] → H+ [cytosol] + L-Valine [cytosol]
   Genes: k141_43_8

Subsystem: Transport, Inner Membrane